sMtb_sbml_2 (erolkavvas/iEK1011_materials): Pantothenate and CoA biosynthesis
Organism: Mycobacterium tuberculosis H37Rv
10 reactions and 12 genes.

reaction | equation | compartment | EC | gene rule | PMID
COAA: R03018 | ATP + Pantothenate → ADP + D-4-Phosphopantothenate | cytoplasm | 2.7.1.33 | coaA | -
DFP2: R04231 | L-Cysteine + CTP + D-4-Phosphopantothenate → Diphosphate + CMP + (R)-4-Phosphopantothenoyl-L-cysteine | cytoplasm | 6.3.2.5 | dfp | -
DFP1: R03269 | (R)-4-Phosphopantothenoyl-L-cysteine → CO2 + Pantetheine 4-phosphate | cytoplasm | 4.1.1.36 | dfp | -
COAD: R03035 | ATP + Pantetheine 4-phosphate → Diphosphate + Dephospho-CoA | cytoplasm | 2.7.7.3 | kdtB | -
COAE: R00130 | ATP + Dephospho-CoA → ADP + CoA | cytoplasm | 2.7.1.24 | coaE | -
ILVN: R00006 | 2 Pyruvate → CO2 + 2-Acetolactate | cytoplasm | 2.2.1.6 | (ilvN and ilvB1) or ilvG or ilvX | -
ILVC3: R03051 | H+ + NADPH + 2-Acetolactate → NADP+ + 2,3-Dihydroxy-3-methylbutanoate | cytoplasm | 1.1.1.86 | ilvC | -
ILVD2: R01209 | 2,3-Dihydroxy-3-methylbutanoate → H2O + 3-Methyl-2-oxobutanoic acid | cytoplasm | 4.2.1.9 | ilvD | -
PANB: R01226 | H2O + 3-Methyl-2-oxobutanoic acid + 5,10-Methylenetetrahydrofolate → Tetrahydrofolate + 2-Dehydropantoate | cytoplasm | 2.1.2.11 | panB | -
PANT: R02472 | H+ + NADPH + 2-Dehydropantoate → NADP+ + (R)-Pantoate | cytoplasm | 1.1.1.169 | Rv2573 | -

Genes: coaA, kdtB, coaE, ilvC, ilvN, ilvB1, ilvG, ilvX, ilvD, panB, Rv2573, dfp